Valine, leucine and isoleucine degradation in Ligilactobacillus salivarius
Subsystem of Lactobacillus salivarius strain KLA005 (Tjmoutinho/Lactobacillus), a genome-scale metabolic model of Ligilactobacillus salivarius. It holds 6 reactions and 2 genes.
The model file names no subsystems; reactions are grouped by the subsystem or pathway that their identifiers have in BiGG, VMH, KEGG or MetaCyc, so a group may be only a fragment of its pathway.

reaction | equation | compartment | EC | gene rule | PMID
(2S,3S)-3-hydroxy-2-methylbutanoyl-CoA:NAD+ oxidoreductase | NAD + 2-methyl-3-hydroxy-butyryl-CoA ⇌ NADH + H+ + 2-Methylacetoacetyl-CoA | cytosol | 1.1.1.178, 1.1.1.35 | 1624__SBML_DOTeSBML_DOT__peg_._949 or 1624__SBML_DOTeSBML_DOT__peg_._949 | -
L-Isoleucine:2-oxoglutarate aminotransferase | 2-Oxoglutarate + L-Isoleucine ⇌ L-Glutamate + 3MOP | cytosol | 2.6.1.42 | 1624__SBML_DOTeSBML_DOT__peg_._2156 | -
L-Valine:2-oxoglutarate aminotransferase | 2-Oxoglutarate + L-Valine ⇌ L-Glutamate + 3-Methyl-2-oxobutanoate | cytosol | 2.6.1.42, 2.6.1.6 | 1624__SBML_DOTeSBML_DOT__peg_._2156 | -
L-Leucine:2-oxoglutarate aminotransferase | 2-Oxoglutarate + L-Leucine ⇌ L-Glutamate + 4MOP | cytosol | 2.6.1.42, 2.6.1.6, 2.6.1.67 | 1624__SBML_DOTeSBML_DOT__peg_._2156 | -
(2S,3S)-3-Hydroxy-2-methylbutanoyl-CoA hydro-liase | 2-methyl-3-hydroxy-butyryl-CoA → H2O + Tiglyl-CoA | cytosol | 4.2.1.17 | - | -
acetyl-CoA:propanoyl-CoA 2-C-acetyltransferase | Acetyl-CoA + Propionyl-CoA → CoA + 2-Methylacetoacetyl-CoA | cytosol | 2.3.1.16, 2.3.1.9 | - | -

Genes: 1624__SBML_DOTeSBML_DOT__peg_._949, 1624__SBML_DOTeSBML_DOT__peg_._2156